One subsystem of Path2Models BMID000000141643, a genome-scale metabolic model of Mycobacterium bovis (strain BCG / Tokyo 172 / ATCC 35737 / TMC 1019): 16 reactions and 23 genes.
The model assigns no subsystems; reactions are grouped by the KEGG pathway of their KEGG reaction, so a group may be only a fragment of its pathway. Arrows are two-way because the pipeline did not curate directions.

reaction | equation | compartment | EC | gene rule | PMID
ATP:L-aspartate 4-phosphotransferase | ATP + L-aspartate(1-) <-> 4-phosphonato-L-aspartic acid(2-) + ADP | intracellular | 2.7.2.4 | JTY_3771 or MetaCyc_GHDN_3810_MONOMER | -
L-Aspartate-4-semialdehyde:NADP+ oxidoreductase (phosphorylating) | H(+) + 4-phosphonato-L-aspartic acid(2-) + NADPH <-> L-aspartate 4-semialdehyde + NADP(+) + phosphate | intracellular | 1.2.1.11 | JTY_3770 or MetaCyc_GHDN_3809_MONOMER | -
L-Homoserine:NAD+ oxidoreductase | H(+) + NADH(2-) + L-aspartate 4-semialdehyde <-> L-homoserine zwitterion + NAD(+) | intracellular | 1.1.1.3 | JTY_1329 | -
L-homoserine:NADP+ oxidoreductase | H(+) + L-aspartate 4-semialdehyde + NADPH <-> L-homoserine zwitterion + NADP(+) | intracellular | 1.1.1.3 | JTY_1329 or MetaCyc_GHDN_1346_MONOMER | -
2,3,4,5-Tetrahydrodipicolinate:NADP+ oxidoreductase | H(+) + NADPH + (S)-2,3-dihydrodipicolinate <-> (S)-2,3,4,5-tetrahydrodipicolinate(2-) + NADP(+) | intracellular | 1.3.1.26 | JTY_2784 | -
2,3,4,5-Tetrahydrodipicolinate:NAD+ oxidoreductase | H(+) + NADH(2-) + (S)-2,3-dihydrodipicolinate <-> (S)-2,3,4,5-tetrahydrodipicolinate(2-) + NAD(+) | intracellular | 1.3.1.26 | JTY_2784 | -
Succinyl-CoA:2,3,4,5-tetrahydropyridine-2,6-dicarboxylate N-succinyltransferase | H2O + (S)-2,3,4,5-tetrahydrodipicolinate(2-) + succinyl-CoA(5-) <-> CoA + L-2-succinylamino-6-oxoheptanedioate(3-) | intracellular | 2.3.1.117 | JTY_1236 | -
N-Succinyl-L-2,6-diaminoheptanedioate:2-oxoglutarate amino-transferase | L-2-succinylamino-6-oxoheptanedioate(3-) + L-glutamate <-> N-(3-carboxylatopropionyl)-LL-2,6-diaminopimelate(2-) + 2-oxoglutarate | intracellular | 2.6.1.17 | JTY_0880 or MetaCyc_GHDN_1230_MONOMER | -
N-Succinyl-LL-2,6-diaminoheptanedioate amidohydrolase | succinate(2-) + (2S,6S)-2,6-diaminopimelic acid dizwitterion <-> N-(3-carboxylatopropionyl)-LL-2,6-diaminopimelate(2-) + H2O | intracellular | 3.5.1.18 | JTY_1237 or MetaCyc_GHDN_1253_MONOMER | -
R04336 | H(+) + H2O + (S)-2,3,4,5-tetrahydrodipicolinate(2-) <-> (S)-2-amino-6-oxopimelate | intracellular | 3.5.99.- | - | -
L-aspartate-4-semialdehyde hydro-lyase [adding pyruvate and cyclizing; (2S,4S)-4-hydroxy-2,3,4,5-tetrahydrodipicolinate-forming] | pyruvate + L-aspartate 4-semialdehyde <-> H(+) + H2O + (4S)-4-hydroxy-2,3,4,5-tetrahydro-(2S)-dipicolinate | intracellular | 4.3.3.-, 4.3.3.7 | JTY_2763 or MetaCyc_GHDN_2796_MONOMER | -
UDP-N-acetylmuramoyl-L-alanyl-D-glutamyl-meso-2,6-diaminoheptanedioate:D-alanyl-D-alanine ligase(ADP-forming) | H(+) + UDP-N-acetylmuramoyl-L-alanyl-D-glutamyl-6-carboxy-L-lysyl-D-alanyl-D-alanine + ADP + phosphate <-> UDP-N-acetylmuramoyl-L-alanyl-D-gamma-glutamyl-meso-2,6-diaminoheptanedioate(4-) + ATP + D-alanyl-D-alanine | intracellular | 6.3.2.10, 6.3.2.15 | JTY_2168 or MetaCyc_GHDN_2191_MONOMER | -
UDP-N-acetylmuramoyl-L-alanyl-D-glutamate:(L)-meso-2,6-diaminoheptanedioate gamma-ligase (ADP-forming) | H(+) + UDP-N-acetylmuramoyl-L-alanyl-D-gamma-glutamyl-meso-2,6-diaminoheptanedioate(4-) + ADP + phosphate <-> ATP + meso-2,6-diaminopimelic acid dizwitterion + UDP-N-acetylmuramoyl-L-alanyl-D-glutamate(4-) | intracellular | 6.3.2.13 | JTY_2169 or MetaCyc_GHDN_2192_MONOMER | -
LL-2,6-Diaminoheptanedioate 2-epimerase | (2S,6S)-2,6-diaminopimelic acid dizwitterion <-> meso-2,6-diaminopimelic acid dizwitterion | intracellular | 5.1.1.7 | JTY_2733 or MetaCyc_GHDN_2767_MONOMER | -
meso-2,6-diaminoheptanedioate carboxy-lyase (L-lysine-forming) | H(+) + meso-2,6-diaminopimelic acid dizwitterion <-> CO(2) + L-lysinium(1+) | intracellular | 4.1.1.20 | JTY_1328 or MetaCyc_GHDN_1345_MONOMER | -
2-Hydroxybutane-1,2,4-tricarboxylate hydro-lyase | H2O + but-1-ene-1,2,4-tricarboxylate <-> (2R)-homocitrate | intracellular | 4.2.1.114, 4.2.1.36, 4.2.1.79 | JTY_1512 | -

Genes: JTY_3771, MetaCyc_GHDN_3810_MONOMER, JTY_3770, MetaCyc_GHDN_3809_MONOMER, JTY_1329, MetaCyc_GHDN_1346_MONOMER, JTY_2168, MetaCyc_GHDN_2191_MONOMER, JTY_2763, MetaCyc_GHDN_2796_MONOMER, JTY_2784, JTY_1236, JTY_0880, MetaCyc_GHDN_1230_MONOMER, JTY_1237, MetaCyc_GHDN_1253_MONOMER, JTY_2733, MetaCyc_GHDN_2767_MONOMER, JTY_1328, MetaCyc_GHDN_1345_MONOMER, JTY_2169, MetaCyc_GHDN_2192_MONOMER, JTY_1512

Subsystem: Lysine biosynthesis